# Cardiolipin Biosynthesis CL(15:0/16:1(11Z)/18:1(11Z)/23:1(9Z)) (PW011774)

Organism: Saccharomyces cerevisiae S288C
Source: YMDB

## Reactions of these enzymes among the pathway's metabolites
1. PA(15:0/16:1(11Z)) + Hydrogen Ion + Cytidine triphosphate => Pyrophosphate + CDP-DG(15:0/16:1(11Z)); enzyme: Phosphatidate cytidylyltransferase (CDS1), Phosphatidate cytidylyltransferase, mitochondrial (TAM41)
2. CDP-DG(15:0/16:1(11Z)) + Glycerol 3-phosphate => PGP(15:0/16:1(11Z)) + Hydrogen Ion + Cytidine monophosphate; enzyme: CDP-diacylglycerol--glycerol-3-phosphate 3-phosphatidyltransferase (PGS1)
3. PGP(15:0/16:1(11Z)) + Water => Phosphate + PG(15:0/16:1(11Z)); enzyme: Phosphatidylglycerophosphatase GEP4, mitochondrial (GEP4)
4. PG(15:0/16:1(11Z)) + CDP-DG(18:1(11Z)/23:1(9Z)) => Cytidine monophosphate + Hydrogen Ion + CL(15:0/16:1(11Z)/18:1(11Z)/23:1(9Z)); enzyme: Cardiolipin synthase (CRD1)
5. CL(15:0/16:1(11Z)/18:1(11Z)/23:1(9Z)) => 1-MLCL(0:0/16:0/16:0/16:0); enzyme: Cld1p (N1P9W4)
6. 2-MLCL(16:0/16:0/16:0/0:0) => CL(15:0/16:1(11Z)/18:1(11Z)/23:1(9Z)); enzyme: Taz1p (N1NWI7)

## Proteins
Probable 1-acyl-sn-glycerol-3-phosphate acyltransferase (SLC1, YDL052C, P33333); Glycerol-3-phosphate O-acyltransferase 1 (GPT1, YBL011W, P32784); Glycerol-3-phosphate O-acyltransferase 2 (GPT2, YKR067W, P36148); Lysophospholipid acyltransferase (ALE1, YOR175C, Q08548); CDP-diacylglycerol--glycerol-3-phosphate 3-phosphatidyltransferase (PGS1, YCL004W, P25578); Phosphatidate cytidylyltransferase (CDS1, YBR029C, P38221); Cardiolipin synthase (CRD1, YDL142C, Q07560); Lipase 5 (TGL5, YOR081C, Q12043); Lipase 4 (TGL4, YKR089C, P36165); Phosphatidylglycerophosphatase GEP4, mitochondrial (GEP4, YHR100C, P38812); Taz1p (N1NWI7); Cld1p (N1P9W4); Mitochondrial distribution and morphology protein 35 (MDM35, YKL053C-A, O60200); Mitochondrial distribution and morphology protein 10 (MDM10, YAL010C, P18409); Maintenance of mitochondrial morphology protein 1 (MMM1, YLL006W, P41800); Mitochondrial distribution and morphology protein 34 (MDM34, YGL219C, P53083); Phosphatidate cytidylyltransferase, mitochondrial (TAM41, YGR046W, P53230); Protein UPS1, mitochondrial (UPS1, YLR193C, Q05776); Lysophosphatidic acid:oleoyl-CoA acyltransferase 1 (LOA1, YPR139C, Q06508); Mitochondrial distribution and morphology protein 12 (MDM12, YOL009C, Q92328)

## Metabolites
Coenzyme A; Glycerol 3-phosphate; Pyrophosphate; LPA(16:0/0:0); Cytidine triphosphate; Palmityl-CoA; Dihydroxyacetone phosphate; Cytidine monophosphate; NADPH; NADP; hexadec-2-enoyl-CoA; palmitoyl-CoA; hydron; water; phosphate; PA(16:0/16:1(9Z)); CL(15:0/16:1(11Z)/18:1(11Z)/23:1(9Z)); 1-MLCL(0:0/16:0/16:0/16:0); 2-MLCL(16:0/16:0/16:0/0:0); CDP-DG(15:0/16:1(11Z)); CDP-DG(18:1(11Z)/23:1(9Z)); PA(15:0/16:1(11Z)); PGP(15:0/16:1(11Z)); PG(15:0/16:1(11Z)); Glycerone phosphate